# Non-homologous end-joining - Pseudomonas aeruginosa M18
KEGG pathway paf03450
Organism: Pseudomonas aeruginosa M18 (Prokaryotes > Bacteria > other Gammaproteobacteria > Pseudomonas)
The steps and any description are KEGG's general ones. This genome's genes are matched to them by orthology.
Class: Genetic Information Processing > Replication and repair

[Genes]
PAM18_2888: putative KU domain protein [K10979]
ligD (PAM18_2902): ATP-dependent DNA ligase [K01971; EC 6.5.1.1]
